Reactions with no subsystem in Acinetobacter baumannii strain 696749.3
Subsystem of iCN718 strain model 696749.3, a genome-scale metabolic model of Acinetobacter baumannii strain 696749.3. It holds 67 reactions and 29 genes.

reaction | equation | compartment | EC | gene rule | PMID
Mannose 1 phosphate guanylyltransferase | GTP C10H12N5O14P3 + H+ + D-Mannose 1-phosphate ⇌ GDP-D-mannose + Diphosphate | cytosol | 2.7.7.13 | - | -
EXOPOLYS | 2.794 DTDP-L-rhamnose + 0.265 GDP-D-mannose + 2.117 D-Glucose → 2.794 DTDP C10H13N2O11P2 + 0.265 UDP C9H11N2O12P2 | cytosol | - | - | -
UMP kinase | ATP C10H12N5O13P3 + UMP C9H11N2O9P ⇌ ADP C10H12N5O10P2 + UDP C9H11N2O12P2 | cytosol | 2.7.4.14, 2.7.4.22, 2.7.4.4 | ABAYE2062 or ABAYE1577 | -
Hydroxypyruvate isomerase | Hydroxypyruvate ⇌ 2-Hydroxy-3-oxopropanoate | cytosol | 5.3.1.22 | ABAYE3188 | -
L-aspartate oxidase | L-Aspartate + H2O + O2 → Hydrogen peroxide + Ammonium + Oxaloacetate | cytosol | 1.4.3.16, 1.4.3.2 | ABAYE0935 | -
Coproporphyrinogen oxidase (O2 required) | Coproporphyrinogen III + 2 H+ + O2 → 2 CO2 + 2 H2O + Protoporphyrinogen IX | cytosol | 1.3.3.3 | ABAYE0378 | -
Acetate transporter | Acetate [extracellular space] → Acetate [cytosol] | several | - | - | -
Inorganic phosphate exchange, diffusion | Phosphate [cytosol] → Phosphate [extracellular space] | several | - | ABAYE2820 | -
2-dehydro-3-deoxy-phosphogluconate aldolase | 4 Hydroxy 2 oxoglutarate C5H4O6 ⇌ Glyoxylate + Pyruvate | cytosol | 4.1.3.16, 4.1.3.42 | ABAYE3280 | -
Glycolate dehydrogenase (NAD) | Glyoxylate + H+ + Nicotinamide adenine dinucleotide - reduced ⇌ Glycolate C2H3O3 + Nicotinamide adenine dinucleotide | cytosol | 1.1.1.26, 1.1.1.29, 1.1.1.79 | - | -
Glycolate dehydrogenase (NADP) | Glyoxylate + H+ + Nicotinamide adenine dinucleotide phosphate - reduced ⇌ Glycolate C2H3O3 + Nicotinamide adenine dinucleotide phosphate | cytosol | 1.1.1.79 | - | -
Methylisocitrate lyase | Methylisocitrate ⇌ Pyruvate + Succinate | cytosol | 4.1.3.30 | ABAYE3793 | -
Acetolactate synthase (step 2) | 2-(alpha-Hydroxyethyl)thiamine diphosphate + Pyruvate → (S)-2-Acetolactate + Thiamine diphosphate | cytosol | - | (ABAYE2836 or ABAYE3239 or ABAYE3240) or ABAYE1030 or ABAYE0157 or (ABAYE1947 and ABAYE1948) | -
PDC | 2-(alpha-Hydroxyethyl)thiamine diphosphate ⇌ Acetaldehyde + Thiamine diphosphate | cytosol | - | ABAYE1030 | -
GGTP1 | 5-l-glutamyl-peptide + Taurine C2H7NO3S → 5-l-glutamyl-taurine + Peptide | cytosol | - | ABAYE2905 | -
GGTP2 | 5-l-glutamyl-peptide + Se-methylselenocysteine → Gamma-gamma-se-methylselenocysteine + Peptide | cytosol | - | ABAYE2905 | -
(3R)-3-Hydroxybutanoyl-CoA hydro-lyase | (R)-3-Hydroxybutyryl-CoA ⇌ Crotonoyl-CoA + H2O | cytosol | 4.2.1.55 | ABAYE2836 or ABAYE3239 or ABAYE3240 | -
Valine transaminase | 2-Oxoglutarate + L-Valine ⇌ 3-Methyl-2-oxobutanoate + L-Glutamate | cytosol | 2.6.1.42, 2.6.1.6 | ABAYE0483 | -
PROTEIN | 0.488 L-Alanine + 0.281 L-Arginine + 0.229 L-Asparagine + 0.229 L-Aspartate + 40 ATP C10H12N5O13P3 + 0.087 L-Cysteine + 0.25 L-Glutamine + 0.25 L-Glutamate + 0.582 Glycine + 0.09 L-Histidine + 0.276 L-Isoleucine + 0.428 L-Leucine + 0.326 L-Lysine + 0.146 L-Methionine + 0.176 L-Phenylalanine + 0.21 L-Proline + 0.205 L-Serine + 0.241 L-Threonine + 0.054 L-Tryptophan + 0.131 L-Tyrosine + 0.402 L-Valine → 40 ADP C10H12N5O10P2 + 40 Phosphate + protein | cytosol | - | - | -
MTAM_1 | 5-Formyltetrahydrofolate + 2 H+ ⇌ H2O + 5,10-Methenyltetrahydrofolate | cytosol | - | - | -
Sodium transport (uniport) | Sodium [extracellular space] ⇌ Sodium [cytosol] | several | - | - | -
O2 transport  diffusion | O2 [extracellular space] ⇌ O2 [cytosol] | several | - | - | -
Undecaprenyl diphosphate synthase | Farnesyl diphosphate + 8 Isopentenyl diphosphate → 8 Diphosphate + Undecaprenyl diphosphate | cytosol | 2.5.1, 2.5.1.31, 2.5.1. | - | -
4-(cytidine 5'-diphospho)-2-C-methyl-D-erythritol kinase | 4-(cytidine 5'-diphospho)-2-C-methyl-D-erythritol + ATP C10H12N5O13P3 → 2-phospho-4-(cytidine 5'-diphospho)-2-C-methyl-D-erythritol + ADP C10H12N5O10P2 + H+ | cytosol | 2.7.1.148 | - | -
Isopentenyl-diphosphate D-isomerase | Isopentenyl diphosphate → Dimethylallyl diphosphate | cytosol | 5.3.3.2 | - | -
1-hydroxy-2-methyl-2-(E)-butenyl 4-diphosphate reductase (dmpp) | 1-hydroxy-2-methyl-2-(E)-butenyl 4-diphosphate + H+ + Nicotinamide adenine dinucleotide - reduced → Dimethylallyl diphosphate + H2O + Nicotinamide adenine dinucleotide | cytosol | 1.17.1.2 | - | -
ATP synthase (four protons for one ATP) | ADP C10H12N5O10P2 [cytosol] + 4 H+ [extracellular space] + Phosphate [cytosol] ⇌ ATP C10H12N5O13P3 [cytosol] + H2O [cytosol] + 3 H+ [cytosol] | several | 3.6.3.14 | - | -
PYR5CD2 | 1-Pyrroline-5-carboxylate + 2 H2O + Nicotinamide adenine dinucleotide phosphate → L-Glutamate + H+ + Nicotinamide adenine dinucleotide - reduced | cytosol | - | - | -
L arabinoase extracellular transport | L-Arabinose [extracellular space] → L-Arabinose [cytosol] | several | - | - | -
D-galactose transport via ABC system | ATP C10H12N5O13P3 [cytosol] + D-Galactose [extracellular space] + H2O [cytosol] → ADP C10H12N5O10P2 [cytosol] + D-Galactose [cytosol] + H+ [cytosol] + Phosphate [cytosol] | several | 3.6.3.17 | - | -
Mannose transport via ABC transporter | ATP C10H12N5O13P3 [cytosol] + H2O [cytosol] + D-Mannose [extracellular space] → ADP C10H12N5O10P2 [cytosol] + H+ [cytosol] + D-Mannose [cytosol] + Phosphate [cytosol] | several | - | - | -
Glycerol transport via channel | Glycerol [cytosol] → Glycerol [extracellular space] | several | - | - | -
D xylose reversible transport | D-Xylose [extracellular space] → D-Xylose [cytosol] | several | - | - | -
D-ribose transport via ABC system | ATP C10H12N5O13P3 [cytosol] + H2O [cytosol] + D-Ribose [extracellular space] → ADP C10H12N5O10P2 [cytosol] + H+ [cytosol] + Phosphate [cytosol] + D-Ribose [cytosol] | several | 3.6.3.17 | - | -
L-rhamnose transport (ATP-dependent) | ATP C10H12N5O13P3 [cytosol] + H2O [cytosol] + L-Rhamnose [extracellular space] → ADP C10H12N5O10P2 [cytosol] + H+ [cytosol] + Phosphate [cytosol] + L-Rhamnose [cytosol] | several | - | - | -
D-aspartate transport, extracellular | D-Aspartate [cytosol] → D-Aspartate [extracellular space] | several | - | - | -
Maltotriose transport via ABC system | ATP C10H12N5O13P3 [cytosol] + H2O [cytosol] + Maltotriose C18H32O16 [extracellular space] → ADP C10H12N5O10P2 [cytosol] + H+ [cytosol] + Maltotriose C18H32O16 [cytosol] + Phosphate [cytosol] | several | 3.6.3 | - | -
Inositol transport in via ABC transport | ATP C10H12N5O13P3 [cytosol] + H2O [cytosol] + Myo-Inositol [extracellular space] → ADP C10H12N5O10P2 [cytosol] + H+ [cytosol] + Myo-Inositol [cytosol] + Phosphate [cytosol] | several | - | - | -
Propionate transport inout via proton symport | H+ [extracellular space] + Propionate (n-C3:0) [extracellular space] → H+ [cytosol] + Propionate (n-C3:0) [cytosol] | several | - | - | -
D malate transport in via proton symport | H+ [extracellular space] + D-Malate [extracellular space] → H+ [cytosol] + D-Malate [cytosol] | several | - | - | -
Pyruvate transport in via proton symport | H+ [extracellular space] + Pyruvate [extracellular space] → H+ [cytosol] + Pyruvate [cytosol] | several | - | - | -
LACLt2 | L-Lactate [extracellular space] ⇌ L-Lactate [cytosol] | several | - | ABAYE3799 | -
2-Oxobutanoate transport (transport mechanism unknown - evidence from biolog data) | 2-Oxobutanoate [extracellular space] ⇌ 2-Oxobutanoate [cytosol] | several | - | - | -
2-Oxobutanoate formate lyase | 2-Oxobutanoate + Coenzyme A → Formate + Propanoyl-CoA | cytosol | 2.3.1, 2.3.1.54 | - | -
GAR transformylase-T | ATP C10H12N5O13P3 + Formate + N1-(5-Phospho-D-ribosyl)glycinamide → ADP C10H12N5O10P2 + N2-Formyl-N1-(5-phospho-D-ribosyl)glycinamide + H+ + Phosphate | cytosol | 2.1.2, 2.1.2.- | ABAYE2179 | -
FGFT | N2-Formyl-N1-(5-phospho-D-ribosyl)glycinamide + 3 H+ + 5,6,7,8-Tetrahydrofolate → N1-(5-Phospho-D-ribosyl)glycinamide + H2O + 5,10-Methenyltetrahydrofolate | cytosol | - | ABAYE0888 or ABAYE2179 | -
Purine-nucleoside phosphorylase (Adenosine) | Adenosine + Phosphate ⇌ Adenine + Alpha-D-Ribose 1-phosphate | cytosol | 2.4.2.1 | ABAYE0062 | -
Glycine oxidase | Glycine + H2O + O2 → Glyoxylate + Hydrogen peroxide + Ammonium | cytosol | 1.4.3.19, 1.4.3.3 | ABAYE2910 | -
HPOXR | 2 Hydrogen peroxide → 2 H2O + 2 O2 | cytosol | - | - | -
Methyl cis aconitase | 2-Methylcitrate → Methylisocitrate | cytosol | - | - | -
3-oxopropionyl-CoA:NAD+ oxidoreductase | H+ + Malonyl CoA C24H33N7O19P3S + Nicotinamide adenine dinucleotide phosphate - reduced → 3-oxopropionyl-CoA + H2O + Nicotinamide adenine dinucleotide phosphate | cytosol | - | - | -
3-hydroxypropionyl-CoA:NADP+ oxidoreductase | 3-oxopropionyl-CoA + H+ + Nicotinamide adenine dinucleotide phosphate - reduced → 3-Hydroxypropionyl-CoA + Nicotinamide adenine dinucleotide phosphate | cytosol | 1.1.1.- | - | -
Citrate lyase | Citrate → Acetate + Oxaloacetate | cytosol | 4.1.3.6 | - | -
GLCD | D-Glucose + Nicotinamide adenine dinucleotide phosphate → D-Gluconate + Nicotinamide adenine dinucleotide phosphate - reduced | cytosol | - | ABAYE0351 | -
ARApts | Phosphoenolpyruvate [cytosol] + D-Xylose [extracellular space] → Pyruvate [cytosol] + D-Xylulose 5-phosphate [cytosol] | several | - | - | -
XYLpts | D-Xylose [extracellular space] → D-Xylulose 5-phosphate [cytosol] | several | - | - | -
Nitrite transport, extracellular | Nitrite [extracellular space] → Nitrite [cytosol] | several | - | ABAYE1150 or ABAYE1725 or ABAYE1768 or ABAYE1785 | -
DNA | 4.4 ATP C10H12N5O13P3 + 0.987 DATP C10H12N5O12P3 + 0.631 DCTP C9H12N3O13P3 + 0.631 DGTP C10H12N5O13P3 + 0.987 DTTP C10H13N2O14P3 → 4.4 ADP C10H12N5O10P2 + 4.4 Phosphate + 3.237 Diphosphate | cytosol | - | - | -
Dna sink transport reaction | → | several | - | - | -
RNA | 2.045 ATP C10H12N5O13P3 + 0.686 CTP C9H12N3O14P3 + 0.92 GTP C10H12N5O14P3 + 0.689 UTP C9H11N2O15P3 → 1.25 ADP C10H12N5O10P2 + 1.25 Phosphate + 3.091 Diphosphate + RNA c | cytosol | - | - | -
CAV | 0.163 Coenzyme A + 0.159 Flavin adenine dinucleotide oxidized + 0.274 FMN C17H19N4O9P + 0.405 Menaquinone 8 + 0.188 Nicotinamide adenine dinucleotide + 0.168 Nicotinamide adenine dinucleotide phosphate + 0.739 Pyridoxine + 0.281 5,6,7,8-Tetrahydrofolate → Cav c | cytosol | - | - | -
PHOSPHOLIPID | 0.12 2-Acyl-sn-glycero-3-phosphoethanolamine (n-C16:0) + 0.168 Cardiolipin (tetrahexadecanoyl, n-C16:0) + 0.548 Phosphatidylethanolamine (dihexadecanoyl, n-C16:0) + 0.302 Phosphatidylglycerol (dihexadecanoyl, n-C16:0) → Phospholipid c | cytosol | - | - | -
LIPIDS | 0.157 Beta hydroxy dodecanoic acid + 0.058 Decanoyl acyl carrier protein + 0.185 Dodecanoyl-ACP + 0.067 Heptadecanoyl-ACP + 0.06 Heptadecenoyl-ACP + 1.082 Hexanoyl acyl carrier protein + 0.74 Hexadecenoyl-ACP + 0.032 Octanoyl acyl carrier protein + 1.443 Octadecenoyl-ACP + 0.012 Pentadecanoyl-ACP + 0.013 Tetradecanoyl-ACP → 3.692 Acyl carrier protein + Lipids c | cytosol | - | - | -
LPS_1 | 0.079 Beta hydroxy dodecanoic acid + 0.071 Beta hydroxy tetradecanoic acid + 0.037 Dodecanoyl-ACP + 0.018 DTDP-L-rhamnose + 0.821 D-Glucose + 0.014 Hexanoyl acyl carrier protein + 0.182 3-Deoxy-D-manno-2-octulosonate + 0.009 Octanoyl acyl carrier protein + 0.008 Octadecenoyl-ACP + 0.255 UDP N acetyl D galactosamine C17H25N3O17P2 + 0.365 UDP-N-acetyl-D-glucosamine + 0.656 UDPgalactose → 0.068 Acyl carrier protein + 0.068 DTDP C10H13N2O11P2 + Lps c + 1.276 UDP C9H11N2O12P2 | cytosol | - | - | -
5-methyltetrahydropteroyltriglutamate methyltransferase | S-Adenosyl-L-homocysteine + H+ + 5 Methyltetrahydropteroyltri L glutamate C25H36N8O12 → S-Adenosyl-L-methionine + Tetrahydropteroyltri L glutamate C24H34N8O12 | cytosol | - | - | -
ABAH | 2-Octaprenyl-3-methyl-6-methoxy- 1,4-benzoquinol + S-Adenosyl-L-methionine ⇌ S-Adenosyl-L-homocysteine + H+ + Ubiquinone-8 | cytosol | - | ABAYE3834 | -
Homocysteine S-methyltransferase | S-Adenosyl-L-methionine + L-Homocysteine → S-Adenosyl-L-homocysteine + H+ + L-Methionine | cytosol | 2.1.1, 2.1.1.10 | ABAYE2871 | -

Genes: ABAYE3188, ABAYE3793, ABAYE2062, ABAYE1577, ABAYE0935, ABAYE0378, ABAYE2820, ABAYE3280, ABAYE2905, ABAYE1030, ABAYE2836, ABAYE3239, ABAYE3240, ABAYE0483, ABAYE0888, ABAYE2179, ABAYE0157, ABAYE1947, ABAYE1948, ABAYE3799, ABAYE0062, ABAYE3834, ABAYE2871, ABAYE2910, ABAYE0351, ABAYE1150, ABAYE1725, ABAYE1768, ABAYE1785